A KEGG organism pathway
Organism: Myroides sp. ZB35 (Prokaryotes > Bacteria > Bacteroidota > Myroides)
Derived from the reference map by orthology, which does not show that the pathway is active here.
Only part of this genome's gene assignments is listed here.

## Reaction sequence 1
1. L-Serine => O-Acetyl-L-serine. L-Serine + Acetyl-CoA <=> O-Acetyl-L-serine + CoA (R00586, EC 2.3.1.30). Catalysed by serine O-acetyltransferase: BK054_14380, BK054_17510.
2. O-Acetyl-L-serine + Hydrogen sulfide => L-Cysteine. O-Acetyl-L-serine + Hydrogen sulfide <=> L-Cysteine + Acetate (R00897, EC 2.5.1.47). Catalysed by cysteine synthase: BK054_14375, BK054_17515.

## Reaction sequence 2 (genes listed for only part of it)
1. Sulfate <=> Adenylyl sulfate. ATP + Sulfate <=> Diphosphate + Adenylyl sulfate (R00529, EC 2.7.7.4). Catalysed by sulfate adenylyltransferase subunit 1: BK054_14385; sulfate adenylyltransferase subunit 2: BK054_14390.
2. Adenylyl sulfate => 3'-Phosphoadenylyl sulfate. Reaction R00509.
3. 3'-Phosphoadenylyl sulfate => Sulfite. Thioredoxin + 3'-Phosphoadenylyl sulfate <=> Thioredoxin disulfide + Sulfite + Adenosine 3',5'-bisphosphate (R02021, EC 1.8.4.8). Catalysed by phosphoadenosine phosphosulfate reductase: BK054_14395.
4. Sulfite <=> Hydrogen sulfide. Hydrogen sulfide + 3 NADP+ + 3 H2O <=> Sulfite + 3 NADPH + 3 H+ (R00858, EC 1.8.1.2). Catalysed by sulfite reductase (NADPH) flavoprotein alpha-component: BK054_14365; sulfite reductase (NADPH) hemoprotein beta-component: BK054_14360.

## Further reactions
Thiosulfate => Tetrathionate. 2 Thiosulfate + Decylubiquinone <=> Tetrathionate + Decylubiquinol (R07177, EC 1.8.5.2). Catalysed by thiosulfate dehydrogenase (quinone): BK054_07310.
3'-Phosphoadenylyl sulfate => Adenylyl sulfate. 3'-Phosphoadenylyl sulfate + H2O <=> Adenylyl sulfate + Orthophosphate (R00508, EC 3.1.3.7). Catalysed by bifunctional oligoribonuclease and PAP phosphatase NrnA: BK054_09375.
Hydrogen sulfide => Polysulfide. n Hydrogen sulfide + n Quinone <=> Polysulfide + n Hydroquinone (R10152, EC 1.8.5.4). Catalysed by sulfide:quinone oxidoreductase: BK054_10280.
Thiosulfate => Sulfite. Thiosulfate + Cyanide ion <=> Sulfite + Thiocyanate (R01931, EC 2.8.1.1). Catalysed by thiosulfate/3-mercaptopyruvate sulfurtransferase: BK054_10835; thiosulfate sulfurtransferase: BK054_17845.

This pathway is Sulfur metabolism - Myroides sp. ZB35.
KEGG pathway myz00920
Class: Metabolism > Energy metabolism

## Modules complete in this genome
Cysteine biosynthesis, serine => cysteine (M00021)
